One subsystem of AGORA2 Ruminococcus bicirculans ERR2230101, a genome-scale metabolic model of Ruminococcus bicirculans ERR2230101, version 2.01: 11 reactions and 13 genes.

reaction | equation | compartment | EC | gene rule | PMID
Phosphoribosylpyrophosphate Synthetase | ATP + alpha-D-Ribose 5-phosphate <=> AMP + H+ + 5-Phospho-alpha-D-ribose 1-diphosphate | cytosol | 2.7.6.1 | ERR2230101.contigs.RAST.CDS.1441 | -
D-Ribulokinase | ATP + D-ribulose => ADP + H+ + D-ribulose 5-phosphate(2-) | cytosol | 2.7.1.47 | ERR2230101.contigs.RAST.CDS.2379 | -
Ribulose 5-Phosphate 3-Epimerase | D-ribulose 5-phosphate(2-) <=> D-xylulose 5-phosphate(2-) | cytosol | 5.1.3.1 | ERR2230101.contigs.RAST.CDS.1411 or ERR2230101.contigs.RAST.CDS.2357 | -
Transketolase | alpha-D-Ribose 5-phosphate + D-xylulose 5-phosphate(2-) <=> Glyceraldehyde 3-phosphate + Sedoheptulose 7-phosphate | cytosol | 2.2.1.1 | ERR2230101.contigs.RAST.CDS.2568 or ERR2230101.contigs.RAST.CDS.2569 | -
Transketolase | D-Erythrose 4-phosphate + D-xylulose 5-phosphate(2-) <=> D-Fructose 6-phosphate + Glyceraldehyde 3-phosphate | cytosol | 2.2.1.1 | ERR2230101.contigs.RAST.CDS.2568 or ERR2230101.contigs.RAST.CDS.2569 | -
ATPSedoheptulose 7-phosphate 1-phosphotransferase | ATP + Sedoheptulose 7-phosphate => ADP + H+ + Sedoheptulose 1,7-bisphosphate | cytosol | 2.7.1.11 | ERR2230101.contigs.RAST.CDS.1859 or ERR2230101.contigs.RAST.CDS.1142 or ERR2230101.contigs.RAST.CDS.270 | -
Sedoheptulose 1,7-bisphosphate D-glyceraldehyde-3-phosphate-lyase | Sedoheptulose 1,7-bisphosphate <=> Dihydroxyacetone phosphate + D-Erythrose 4-phosphate | cytosol | 4.1.2.13 | ERR2230101.contigs.RAST.CDS.1484 | -
D-Xylulose 5-phosphate D-glyceraldehyde-3-phosphate-lyase | phosphate + D-xylulose 5-phosphate(2-) => Acetyl phosphate + Glyceraldehyde 3-phosphate + H2O | cytosol | 4.1.2.22 | ERR2230101.contigs.RAST.CDS.2192 | -
Ribose-5-Phosphate Isomerase | alpha-D-Ribose 5-phosphate <=> D-ribulose 5-phosphate(2-) | cytosol | 5.3.1.6 | ERR2230101.contigs.RAST.CDS.1886 | -
L-ribulokinase (L-ribulose) | ATP + L-Ribulose => ADP + H+ + L-Ribulose 5-phosphate | cytosol | 2.7.1.16 | ERR2230101.contigs.RAST.CDS.2379 | -
Xylulokinase | ATP + D-xylulose => ADP + H+ + D-xylulose 5-phosphate(2-) | cytosol | 2.7.1.17 | ERR2230101.contigs.RAST.CDS.820 | -

Genes: ERR2230101.contigs.RAST.CDS.1484, ERR2230101.contigs.RAST.CDS.1859, ERR2230101.contigs.RAST.CDS.1142, ERR2230101.contigs.RAST.CDS.270, ERR2230101.contigs.RAST.CDS.1441, ERR2230101.contigs.RAST.CDS.2379, ERR2230101.contigs.RAST.CDS.1411, ERR2230101.contigs.RAST.CDS.2357, ERR2230101.contigs.RAST.CDS.1886, ERR2230101.contigs.RAST.CDS.2568, ERR2230101.contigs.RAST.CDS.2569, ERR2230101.contigs.RAST.CDS.2192, ERR2230101.contigs.RAST.CDS.820

Subsystem: Pentose phosphate pathway